A KEGG organism pathway
Organism: Bacillus sp. R45 (Prokaryotes > Bacteria > Bacilli > Bacillus)
Genes are placed on KEGG's reference pathway by orthology. The organism may not use every step.
Only part of this genome's gene assignments is listed here.

Reaction sequence 1 (genes listed for only part of it)
(1) D-Ribulose 5-phosphate + Formaldehyde <=> D-arabino-Hex-3-ulose 6-phosphate (R05338, EC 4.1.2.43). Catalysed by 3-hexulose-6-phosphate synthase: hxlA (L3V45_01765).
(2) D-arabino-Hex-3-ulose 6-phosphate <=> D-Fructose 6-phosphate. Reaction R05339.
(3) D-Fructose 6-phosphate <=> D-Fructose 1,6-bisphosphate. ATP + D-Fructose 6-phosphate <=> ADP + D-Fructose 1,6-bisphosphate (R00756, EC 2.7.1.11). Catalysed by 6-phosphofructokinase 1: pfkA (L3V45_13695).
(4) D-Fructose 1,6-bisphosphate <=> D-Glyceraldehyde 3-phosphate. Reaction R01068.

Reaction sequence 2 (genes listed for only part of it)
(1) beta-D-Glucose 6-phosphate <=> D-Glucono-1,5-lactone 6-phosphate. beta-D-Glucose 6-phosphate + NADP+ <=> D-Glucono-1,5-lactone 6-phosphate + NADPH + H+ (R02736, EC 1.1.1.363, 1.1.1.49). Catalysed by glucose-6-phosphate 1-dehydrogenase: zwf (L3V45_11635). Alternatively: beta-D-Glucose 6-phosphate + NAD+ <=> D-Glucono-1,5-lactone 6-phosphate + NADH + H+ (R10907, EC 1.1.1.363). Catalysed by glucose-6-phosphate 1-dehydrogenase: zwf.
(2) D-Glucono-1,5-lactone 6-phosphate <=> 6-Phospho-D-gluconate. Reaction R02035.
(3) 6-Phospho-D-gluconate <=> D-Ribulose 5-phosphate. 6-Phospho-D-gluconate + NADP+ <=> D-Ribulose 5-phosphate + CO2 + NADPH + H+ (R01528, EC 1.1.1.44). Catalysed by 6-phosphogluconate dehydrogenase: gndA (L3V45_11640). Alternatively: 6-Phospho-D-gluconate + NAD+ <=> D-Ribulose 5-phosphate + CO2 + NADH + H+ (R10221, EC 1.1.1.343). Catalysed by 6-phosphogluconate dehydrogenase: gndA.

Further reactions
  Acetyl-CoA <=> Malonyl-CoA. ATP + Acetyl-CoA + HCO3- <=> ADP + Orthophosphate + Malonyl-CoA (R00742, EC 6.4.1.2). Catalysed by acetyl-CoA carboxylase, biotin carboxylase subunit: accC (L3V45_11900); acetyl-CoA carboxylase carboxyl transferase subunit beta: accD (L3V45_13705).
  Succinate <=> Fumarate. Quinone + Succinate <=> Hydroquinone + Fumarate (R02164, EC 1.3.5.1). Catalysed by succinate dehydrogenase iron-sulfur subunit: sdhB (L3V45_13320).
  Fumarate <=> (S)-Malate. (S)-Malate <=> Fumarate + H2O (R01082, EC 4.2.1.2). Catalysed by fumarate hydratase, class II: fumC (L3V45_15590).
  Pyruvate <=> Oxaloacetate. ATP + Pyruvate + HCO3- <=> ADP + Orthophosphate + Oxaloacetate (R00344, EC 6.4.1.1). Catalysed by pyruvate carboxylase: pyc (L3V45_07345).
  Succinate <=> Succinyl-CoA. ATP + Succinate + CoA <=> ADP + Orthophosphate + Succinyl-CoA (R00405, EC 6.2.1.5). Catalysed by succinyl-CoA synthetase alpha subunit: sucD (L3V45_07955); succinyl-CoA synthetase beta subunit: sucC (L3V45_07950).
  2-Oxoglutarate <=> Isocitrate. Isocitrate + NADP+ <=> 2-Oxoglutarate + CO2 + NADPH + H+ (R00267, EC 1.1.1.42). Catalysed by isocitrate dehydrogenase: icd (L3V45_13655).
  Oxaloacetate + Acetyl-CoA <=> Citrate. Citrate + CoA <=> Acetyl-CoA + H2O + Oxaloacetate (R00351, EC 2.3.3.5). Catalysed by 2-methylcitrate synthase: citZ (L3V45_13660).
  Isocitrate <=> Oxalosuccinate. Isocitrate + NADP+ <=> Oxalosuccinate + NADPH + H+ (R01899, EC 1.1.1.42). Catalysed by isocitrate dehydrogenase: icd.
  Oxalosuccinate <=> 2-Oxoglutarate. Oxalosuccinate <=> 2-Oxoglutarate + CO2 (R00268, EC 1.1.1.42). Catalysed by isocitrate dehydrogenase: icd.
  2-Oxoglutarate <=> L-Glutamate. L-Glutamate + NADP+ + H2O <=> 2-Oxoglutarate + Ammonia + NADPH + H+ (R00248, EC 1.4.1.13). Catalysed by glutamate synthase (NADPH) large chain: gltB (L3V45_09500).
  3-Phospho-D-glyceroyl phosphate <=> D-Glyceraldehyde 3-phosphate. D-Glyceraldehyde 3-phosphate + Orthophosphate + NAD+ <=> 3-Phospho-D-glyceroyl phosphate + NADH + H+ (R01061, EC 1.2.1.12). Catalysed by glyceraldehyde 3-phosphate dehydrogenase (phosphorylating): gap (L3V45_16170).
  D-Glyceraldehyde 3-phosphate <=> Glycerone phosphate (R01015, EC 5.3.1.1). Catalysed by triosephosphate isomerase (TIM): tpiA (L3V45_16160).
  D-Fructose 1,6-bisphosphate <=> D-Fructose 6-phosphate. D-Fructose 1,6-bisphosphate + H2O <=> D-Fructose 6-phosphate + Orthophosphate (R00762, EC 3.1.3.11). Catalysed by fructose-1,6-bisphosphatase II: glpX (L3V45_17675).
  Acetyl phosphate <=> Acetyl-CoA. Acetyl-CoA + Orthophosphate <=> CoA + Acetyl phosphate (R00230, EC 2.3.1.8). Catalysed by phosphate acetyltransferase: pta (L3V45_17905).
  10-Formyltetrahydrofolate <=> 5,10-Methenyltetrahydrofolate. 5,10-Methenyltetrahydrofolate + H2O <=> 10-Formyltetrahydrofolate + H+ (R01655, EC 3.5.4.9). Catalysed by methylenetetrahydrofolate dehydrogenase (NADP+) / methenyltetrahydrofolate cyclohydrolase: folD (L3V45_11885).
  5,10-Methenyltetrahydrofolate <=> 5,10-Methylenetetrahydrofolate. 5,10-Methylenetetrahydrofolate + NADP+ <=> 5,10-Methenyltetrahydrofolate + NADPH (R01220, EC 1.5.1.5). Catalysed by methylenetetrahydrofolate dehydrogenase (NADP+) / methenyltetrahydrofolate cyclohydrolase: folD.
  4-Phospho-L-aspartate <=> L-Aspartate 4-semialdehyde. L-Aspartate 4-semialdehyde + Orthophosphate + NADP+ <=> 4-Phospho-L-aspartate + NADPH + H+ (R02291, EC 1.2.1.11). Catalysed by aspartate-semialdehyde dehydrogenase: asd (L3V45_08285).
  L-Ribulose 5-phosphate <=> D-Xylulose 5-phosphate (R05850, EC 5.1.3.4). Catalysed by L-ribulose-5-phosphate 4-epimerase: araD (L3V45_13490).
  3-Oxopropanoate <=> Acetyl-CoA. 3-Oxopropanoate + CoA + NAD+ <=> Acetyl-CoA + CO2 + NADH + H+ (R00705, EC 1.2.1.18, 1.2.1.27). Catalysed by malonate-semialdehyde dehydrogenase (acetylating) / methylmalonate-semialdehyde dehydrogenase: iolA (L3V45_18835).
  3-Oxopropanoate <=> Acetyl-CoA. 3-Oxopropanoate + CoA + NADP+ <=> Acetyl-CoA + CO2 + NADPH + H+ (R00706, EC 1.2.1.18). Catalysed by malonate-semialdehyde dehydrogenase (acetylating) / methylmalonate-semialdehyde dehydrogenase: iolA.
  Oxaloacetate <=> Phosphoenolpyruvate. ATP + Oxaloacetate <=> ADP + Phosphoenolpyruvate + CO2 (R00341, EC 4.1.1.49). Catalysed by phosphoenolpyruvate carboxykinase (ATP): pckA (L3V45_14300).
  Sulfate <=> Adenylyl sulfate. ATP + Sulfate <=> Diphosphate + Adenylyl sulfate (R00529, EC 2.7.7.4). Catalysed by sulfate adenylyltransferase: sat (L3V45_07700).
  Adenylyl sulfate <=> 3'-Phosphoadenylyl sulfate. ATP + Adenylyl sulfate <=> ADP + 3'-Phosphoadenylyl sulfate (R00509, EC 2.7.1.25). Catalysed by adenylylsulfate kinase: cysC (L3V45_07705).
  Sulfite <=> Hydrogen sulfide. Hydrogen sulfide + 3 NADP+ + 3 H2O <=> Sulfite + 3 NADPH + 3 H+ (R00858, EC 1.8.1.2). Catalysed by sulfite reductase (NADPH) hemoprotein beta-component: cysI (L3V45_15815).
  Nitrite <=> Nitrate. Nitrite + Acceptor + H2O <=> Nitrate + Reduced acceptor (R00798, EC 1.7.99.-). Catalysed by nitrate reductase gamma subunit: narI (L3V45_17750).
  Nitrite <=> Ammonia. Ammonia + 3 NAD+ + 2 H2O <=> Nitrite + 3 NADH + 3 H+ (R00787, EC 1.7.1.4). Catalysed by nitrite reductase [NAD(P)H] large subunit: nasD (L3V45_01715).
  Nitrite <=> Ammonia. Ammonia + 3 NADP+ + 2 H2O <=> Nitrite + 3 NADPH + 3 H+ (R00789, EC 1.7.1.4). Catalysed by nitrite reductase [NAD(P)H] large subunit: nasD.
  Nitrate <=> Nitrite. Nitrate + Hydroquinone <=> Nitrite + Quinone + H2O (R09497, EC 1.7.5.1). Catalysed by nitrate reductase gamma subunit: narI.
  Glycolate <=> Glyoxylate. Glycolate + Oxygen <=> Glyoxylate + Hydrogen peroxide (R00475, EC 1.1.3.15). Catalysed by glycolate dehydrogenase FAD-linked subunit: glcD (L3V45_13445).
  Glycolate <=> Glyoxylate. Glycolate + Acceptor <=> Glyoxylate + Reduced acceptor (R00476, EC 1.1.99.14). Catalysed by glycolate dehydrogenase FAD-linked subunit: glcD.
  Pyruvate <=> Phosphoenolpyruvate. ATP + Pyruvate <=> ADP + Phosphoenolpyruvate (R00200, EC 2.7.1.40). Catalysed by pyruvate kinase: pyk (L3V45_13690).
  Pyruvate <=> Acetyl-CoA. Pyruvate + CoA + NAD+ <=> Acetyl-CoA + CO2 + NADH + H+ (R00209, EC 1.2.1.104). Catalysed by pyruvate dehydrogenase E1 component subunit beta: pdhB (L3V45_07215); dihydrolipoyl dehydrogenase: lpdA (L3V45_07225), lpdA (L3V45_11730); pyruvate dehydrogenase E2 component (dihydrolipoyllysine-residue acetyltransferase): pdhC (L3V45_07220).
  L-Glutamate <=> L-Glutamine. 2 L-Glutamate + NADP+ <=> L-Glutamine + 2-Oxoglutarate + NADPH + H+ (R00114, EC 1.4.1.13). Catalysed by glutamate synthase (NADPH) large chain: gltB.
  2-Oxoglutarate <=> Succinyl-CoA. 2-Oxoglutarate + CoA + NAD+ <=> Succinyl-CoA + CO2 + NADH + H+ (R08549, EC 1.2.1.105). Catalysed by 2-oxoglutarate dehydrogenase E1 component: sucA (L3V45_09745); dihydrolipoyl dehydrogenase: lpdA; 2-oxoglutarate dehydrogenase E2 component (dihydrolipoamide succinyltransferase): odhB (L3V45_09740).
  L-Glutamyl-tRNA(Glu) <=> (S)-4-Amino-5-oxopentanoate. L-Glutamyl-tRNA(Glu) + NADPH + H+ <=> (S)-4-Amino-5-oxopentanoate + tRNA(Glu) + NADP+ (R04109, EC 1.2.1.70). Catalysed by glutamyl-tRNA reductase: hemA (L3V45_13185).
  5-Aminolevulinate <=> Porphobilinogen. 2 5-Aminolevulinate <=> Porphobilinogen + 2 H2O (R00036, EC 4.2.1.24). Catalysed by porphobilinogen synthase: hemB (L3V45_13165).
  Porphobilinogen <=> Hydroxymethylbilane. 4 Porphobilinogen + H2O <=> Hydroxymethylbilane + 4 Ammonia (R00084, EC 2.5.1.61). Catalysed by hydroxymethylbilane synthase: hemC (L3V45_13175).
  Uroporphyrinogen III <=> Precorrin 2. 2 S-Adenosyl-L-methionine + Uroporphyrinogen III <=> 2 S-Adenosyl-L-homocysteine + Precorrin 2 (R03194, EC 2.1.1.107). Catalysed by uroporphyrin-III C-methyltransferase: cobA (L3V45_07710).
  L-Serine <=> O-Acetyl-L-serine. L-Serine + Acetyl-CoA <=> O-Acetyl-L-serine + CoA (R00586, EC 2.3.1.30). Catalysed by serine O-acetyltransferase: cysE (L3V45_00615).
  Urea <=> HCO3- + Ammonia. Urea + 2 H2O <=> HCO3- + 2 Ammonia (R13420, EC 3.5.1.5). Catalysed by urease subunit alpha: ureC (L3V45_17445); urease subunit gamma: ureA (L3V45_17455).
  Ammonia <=> L-Glutamine. ATP + L-Glutamate + Ammonia <=> ADP + Orthophosphate + L-Glutamine (R00253, EC 6.3.1.2). Catalysed by glutamine synthetase: glnA (L3V45_08635).
  myo-Inositol <=> 2,4,6/3,5-Pentahydroxycyclohexanone. myo-Inositol + NAD+ <=> 2,4,6/3,5-Pentahydroxycyclohexanone + NADH + H+ (R01183, EC 1.1.1.18). Catalysed by myo-inositol 2-dehydrogenase / D-chiro-inositol 1-dehydrogenase: L3V45_18805.
  2-Deoxy-5-keto-D-gluconic acid <=> 2-Deoxy-5-keto-D-gluconic acid 6-phosphate. 2-Deoxy-5-keto-D-gluconic acid + ATP <=> 2-Deoxy-5-keto-D-gluconic acid 6-phosphate + ADP (R05661, EC 2.7.1.92). Catalysed by 5-dehydro-2-deoxygluconokinase: iolC (L3V45_18825).
  L-Homoserine <=> O-Phospho-L-homoserine. ATP + L-Homoserine <=> ADP + O-Phospho-L-homoserine (R01771, EC 2.7.1.39). Catalysed by homoserine kinase: thrB (L3V45_15200).
  (S)-Lactate <=> Pyruvate. (S)-Lactate + NAD+ <=> Pyruvate + NADH + H+ (R00703, EC 1.1.1.27). Catalysed by L-lactate dehydrogenase: L3V45_01605.
  N-Succinyl-LL-2,6-diaminoheptanedioate <=> LL-2,6-Diaminoheptanedioate. N-Succinyl-LL-2,6-diaminoheptanedioate + H2O <=> Succinate + LL-2,6-Diaminoheptanedioate (R02734, EC 3.5.1.18). Catalysed by succinyl-diaminopimelate desuccinylase: pepV (L3V45_14075).
  LL-2,6-Diaminoheptanedioate <=> meso-2,6-Diaminoheptanedioate (R02735, EC 5.1.1.7). Catalysed by diaminopimelate epimerase: dapF (L3V45_15165).
  O-Phospho-L-serine <=> 3-Phosphonooxypyruvate. O-Phospho-L-serine + 2-Oxoglutarate <=> 3-Phosphonooxypyruvate + L-Glutamate (R04173, EC 2.6.1.52). Catalysed by phosphoserine aminotransferase: serC (L3V45_05030).
  2,3,4,5-Tetrahydrodipicolinate <=> (2S,4S)-4-Hydroxy-2,3,4,5-tetrahydrodipicolinate. 2,3,4,5-Tetrahydrodipicolinate + NAD+ + H2O <=> (2S,4S)-4-Hydroxy-2,3,4,5-tetrahydrodipicolinate + NADH + H+ (R04198, EC 1.17.1.8). Catalysed by 4-hydroxy-tetrahydrodipicolinate reductase: dapB (L3V45_10865).
  2,3,4,5-Tetrahydrodipicolinate <=> (2S,4S)-4-Hydroxy-2,3,4,5-tetrahydrodipicolinate. 2,3,4,5-Tetrahydrodipicolinate + NADP+ + H2O <=> (2S,4S)-4-Hydroxy-2,3,4,5-tetrahydrodipicolinate + NADPH + H+ (R04199, EC 1.17.1.8). Catalysed by 4-hydroxy-tetrahydrodipicolinate reductase: dapB.
  1D-chiro-Inositol <=> 1-Keto-D-chiro-inositol. 1D-chiro-Inositol + NAD+ <=> 1-Keto-D-chiro-inositol + NADH + H+ (R09951, EC 1.1.1.369). Catalysed by myo-inositol 2-dehydrogenase / D-chiro-inositol 1-dehydrogenase: L3V45_18805.

Other genes on the map
  prpB (L3V45_11760): methylisocitrate lyase [K03417; EC 4.1.3.30]

The pathway described above: Microbial metabolism in diverse environments - Bacillus sp. R45
KEGG pathway bacx01120
Class: Pathway map

Modules complete in this genome
  Formaldehyde assimilation, ribulose monophosphate pathway (M00345)
  Phosphate acetyltransferase-acetate kinase pathway, acetyl-CoA => acetate (M00579)
